KBase model GCF_000025305.1: genome-scale metabolic model of Acidaminococcus fermentans DSM 20731

The model has 924 reactions, 923 metabolites and 576 genes. Metabolites by compartment: cytosol 847, extracellular space 76.
The model file names no subsystems; reactions are grouped by the subsystem or pathway that their identifiers have in BiGG, VMH, KEGG or MetaCyc, so a group may be only a fragment of its pathway.

Subsystems (reactions, genes):
- Reactions with no subsystem: 189, 157
- Exchange and demand reactions: 79, 0
- Glycerophospholipid metabolism: 45, 8
- Purine metabolism: 38, 27
- Transport: 37, 34
- Pyrimidine metabolism: 34, 28
- Transport, Inner Membrane: 32, 50
- Fatty acid biosynthesis: 22, 7
- Phenylalanine, tyrosine and tryptophan biosynthesis: 19, 20
- Lipopolysaccharide biosynthesis: 18, 10
- Porphyrin and chlorophyll metabolism: 17, 4
- Arginine and proline metabolism: 16, 14
- Cysteine and methionine metabolism: 15, 14
- Glycine, serine and threonine metabolism: 15, 20
- Histidine metabolism: 14, 15
- Alanine, aspartate and glutamate metabolism: 14, 17
- Folate biosynthesis: 13, 6
- Glycolysis / Gluconeogenesis: 13, 15
- Terpenoid backbone biosynthesis: 13, 9
- Ubiquinone and other terpenoid-quinone biosynthesis: 12, 6
- Pantothenate and CoA biosynthesis: 11, 8
- Nicotinate and nicotinamide metabolism: 11, 9
- Fatty acid elongation: 11, 4
- Amino sugar and nucleotide sugar metabolism: 11, 10
- Pyruvate metabolism: 11, 14
- Lipopolysaccharide Biosynthesis / Recycling: 10, 0
- Riboflavin metabolism: 9, 6
- Lysine biosynthesis: 9, 7
- Valine, leucine and isoleucine biosynthesis: 8, 8
- Glyoxylate and dicarboxylate metabolism: 8, 7
- Vitamin B6 metabolism: 7, 4
- Thiamine metabolism: 7, 6
- One carbon pool by folate: 7, 4
- Inorganic Ion Transport and Metabolism: 7, 10
- Pentose phosphate pathway: 7, 7
- Valine, leucine and isoleucine degradation: 6, 5
- Peptidoglycan biosynthesis: 5, 3
- Citrate cycle (TCA cycle): 5, 3
- Fatty Acid Degradation: 5, 4
- Cofactor and Prosthetic Group Biosynthesis: 4, 4
- Streptomycin biosynthesis: 4, 6
- Starch and sucrose metabolism: 4, 3
- Butanoate metabolism: 4, 5
- Alternate Carbon Metabolism: 4, 3
- Lysine degradation: 3, 4
- Methane metabolism: 3, 3
- Transport, extracellular: 3, 2
- Ascorbate and aldarate metabolism: 3, 2
- Fructose and mannose metabolism: 3, 3
- Pentose and glucuronate interconversions: 3, 4
- Galactose metabolism: 3, 5
- Propanoate metabolism: 3, 3
- beta-Alanine metabolism: 3, 3
- D-Glutamine and D-glutamate metabolism: 3, 3
- Benzoate degradation: 2, 4
- Phenylalanine metabolism: 2, 4
- Lipid A-core biosynthesis (E. coli K-12): 2, 2
- Glycerolipid metabolism: 2, 2
- Taurine and hypotaurine metabolism: 2, 2
- Transport, Vacuolar: 2, 4
- Oxidative Phosphorylation: 2, 3
- Carbon fixation in photosynthetic organisms: 2, 2
- Aminobenzoate degradation: 2, 2
- superpathway of chorismate metabolism: 2, 1
- Glutathione metabolism: 2, 5
- Biotin metabolism: 2, 2
- adenosylcobalamin biosynthesis II (aerobic): 2, 1
- D-Alanine metabolism: 2, 1
- long-chain fatty acid activation: 2, 2
- Fatty Acid Metabolism: 2, 0
- S-adenosyl-L-methionine cycle I: 1, 1
- superpathway of (Kdo)2-lipid A biosynthesis: 1, 1
- (aminomethyl)phosphonate degradation: 1, 2
- Cysteine Metabolism: 1, 1
- Purine and Pyrimidine Biosynthesis: 1, 3
- poly(ribitol phosphate) wall teichoic acid biosynthesis I (B. subtilis): 1, 1
- Cyanoamino acid metabolism: 1, 1
- Teichoic acid biosynthesis: 1, 1
- superpathway of phospholipid biosynthesis I (bacteria): 1, 2
- rubber biosynthesis: 1, 1
- ATP biosynthesis: 1, 4
- superpathway of methylglyoxal degradation: 1, 1
- ophiobolin F biosynthesis: 1, 1
- enterobacterial common antigen biosynthesis: 1, 1
- Quinone Biosynthesis: 1, 1
- L-methionine salvage from L-homocysteine: 1, 1
- Methionine and cysteine metabolism: 1, 1
- Central Metabolism: 1, 4
- Channel-type facilitator: 1, 4
- Styrene degradation: 1, 1
- Carbohydrates and related molecules: 1, 1
- Nucleotide Metabolism: 1, 1
- superpathway of histidine, purine, and pyrimidine biosynthesis: 1, 3
- Transport, Outer Membrane Porin: 1, 1
- Tryptophan metabolism: 1, 1
- sedoheptulose bisphosphate bypass: 1, 1
- Fatty acid activation: 1, 2
- Nitrogen metabolism: 1, 0
- L-lysine biosynthesis I: 1, 0
- Valine, leucine, and isoleucine metabolism: 1, 0
- L-isoleucine degradation I: 1, 0
- L-leucine degradation I: 1, 0

Biomass reaction GramNegativeBiomass auto biomass: 35.5403 H2O + 40.1102 ATP + 0.00309647 NAD + 0.00309647 NADP + 0.00309647 CoA + 0.00309647 FAD + 0.00309647 Pyridoxal phosphate + 0.00309647 S-Adenosyl-L-methionine + 0.219088 L-Glutamate + 0.00309647 Heme + 0.00309647 Mn2+ + 0.50987 Glycine + 0.00309647 Zn2+ + 0.427934 L-Alanine + 0.135407 GTP + 0.285438 L-Lysine + 0.200831 L-Aspartate + 0.00309647 GSH + 0.00309647 Sulfate + 0.246697 L-Arginine + 0.0841036 CTP + 0.219088 L-Glutamine + 0.179456 L-Serine + 0.00309647 TPP + 0.00309647 Cu2+ + 0.127801 L-Methionine + 0.0908319 UTP + 0.00309647 Ca2+ + 0.0472019 L-Tryptophan + 0.154519 L-Phenylalanine + 0.120677 L-Tyrosine + 0.0761465 L-Cysteine + 0.00309647 Tetrahydrofolate + 0.00309647 Cl- + 0.375389 L-Leucine + 0.0141614 dATP + 0.00309647 Putrescine + 0.0792636 L-Histidine + 0.184355 L-Proline + 0.200831 L-Asparagine + 0.00309647 Co2+ + 0.352233 L-Valine + 0.211073 L-Threonine + 0.00309647 Calomide + 0.00309647 10-Formyltetrahydrofolate + 0.00309647 K+ + 0.00309647 Riboflavin + 0.017878 dGTP + 0.00309647 Mg + 0.00309647 Spermidine + 0.241799 L-Isoleucine + 0.00309647 5-Methyltetrahydrofolate + 0.017878 dCTP + 0.0141614 TTP + 0.00309647 Siroheme + 0.0250106 Bactoprenyl diphosphate + 0.00309647 Fe2+ + 0.00309647 fe3 + 0.00309647 ACP + 0.00309647 2-Demethylmenaquinone 8 + 0.0250106 core oligosaccharide lipid A + 0.00309647 Menaquinone 8 + 0.010648 phosphatidylethanolamine dioctadecanoyl + 0.010648 Phosphatidylglycerol dioctadecanoyl + 0.00309647 Ubiquinone-8 + 0.0250106 Peptidoglycan polymer (n subunits) + 0.010648 Diisoheptadecanoylphosphatidylethanolamine + 0.010648 Dianteisoheptadecanoylphosphatidylethanolamine + 0.010648 Diisoheptadecanoylphosphatidylglycerol + 0.010648 Dianteisoheptadecanoylphosphatidylglycerol + 0.010648 Stearoylcardiolipin (B. subtilis) + 0.010648 Isoheptadecanoylcardiolipin (B. subtilis) + 0.010648 Anteisoheptadecanoylcardiolipin (B. subtilis) + Protein biosynthesis + DNA replication + RNA transcription => 40 ADP + 39.9969 Phosphate + 0.484597 PPi + 40 H+ + 0.00309647 Dimethylbenzimidazole + 0.00309647 Cobinamide + Biomass + 0.00309647 apo-ACP + 0.0250106 Peptidoglycan polymer (n-1 subunits)